L_lactis_3A (DriesClose/Validation-PaRMMoSaHN): gluconeogenesis III
Organism: an organism or community that the file does not name
24 reactions and 11 genes.

reaction | equation | compartment | EC | gene rule | PMID
D-Glucose-6-phosphate phosphohydrolase | H2O + D-glucose-6-phosphate → Phosphate + D-Glucose | cytosol | 3.1.3.58, 3.1.3.9 | - | -
Pyruvate:carbon-dioxide ligase (ADP-forming) | Pyruvate + ATP + H2CO3 → Phosphate + H+ + ADP + Oxaloacetate | cytosol | 6.4.1.1 | EABAIN_03340 | -
GTP:oxaloacetate carboxy-lyase (adding GTP;phosphoenolpyruvate-forming) | Oxaloacetate + GTP → CO2 + Phosphoenolpyruvate + GDP | cytosol | 4.1.1.32 | - | -
2-phospho-D-glycerate hydro-lyase (phosphoenolpyruvate-forming) | 2-Phospho-D-glycerate ⇌ H2O + Phosphoenolpyruvate | cytosol | 4.2.1.11 | EABAIN_01580 or EABAIN_03285 | -
ITP:oxaloacetate carboxy-lyase (adding ITP; phosphoenolpyruvate-forming) | Oxaloacetate + ITP → CO2 + Phosphoenolpyruvate + IDP | cytosol | 4.1.1.32 | - | -
D-Fructose-1,6-bisphosphate 1-phosphohydrolase | H2O + D-fructose-1,6-bisphosphate → Phosphate + D-fructose-6-phosphate | cytosol | 3.1.3.11 | EABAIN_01480 | -
D-glucose-6-phosphate aldose-ketose-isomerase | D-glucose-6-phosphate ⇌ D-fructose-6-phosphate | cytosol | 5.3.1.9 | EABAIN_11900 | -
beta-D-Glucose 6-phosphate ketol-isomerase | beta-D-Glucose 6-phosphate ⇌ D-fructose-6-phosphate | cytosol | 5.3.1.9 | EABAIN_11900 | -
D-fructose-1,6-bisphosphate D-glyceraldehyde-3-phosphate-lyase (glycerone-phosphate-forming) | D-fructose-1,6-bisphosphate ⇌ Glycerone-phosphate + Glyceraldehyde3-phosphate | cytosol | 4.1.2.13, 4.1.2.7 | EABAIN_10665 | -
D-glyceraldehyde-3-phosphate aldose-ketose-isomerase | Glyceraldehyde3-phosphate ⇌ Glycerone-phosphate | cytosol | 5.3.1.1 | EABAIN_06045 | -
Sedoheptulose 1,7-bisphosphate D-glyceraldehyde-3-phosphate-lyase | Sedoheptulose 1,7-bisphosphate ⇌ D-Erythrose4-phosphate + Glycerone-phosphate | cytosol | 4.1.2.13, 4.1.2.7 | EABAIN_10665 | -
D-Fructose 1-phosphate D-glyceraldehyde-3-phosphate-lyase | D-fructose-1-phosphate ⇌ Glycerone-phosphate + D-Glyceraldehyde | cytosol | 4.1.2.13, 4.1.2.7 | EABAIN_10665 | -
beta-D-fructose-1,6-bisphosphate D-glyceraldehyde-3-phosphate-lyase (glycerone-phosphate-forming) | 1,6-di-O-phosphonato-beta-D-fructofuranose ⇌ Glycerone-phosphate + Glyceraldehyde3-phosphate | cytosol | 4.1.2.13, 4.1.2.7 | EABAIN_10665 | -
D-Glyceraldehyde-3-phosphate:NAD+ oxidoreductase(phosphorylating) | Phosphate + NAD + Glyceraldehyde3-phosphate ⇌ H+ + NADH + 1,3-Bisphospho-D-glycerate | cytosol | 1.2.1.12 | EABAIN_02735 or EABAIN_12315 | -
ATP:3-phospho-D-glycerate 1-phosphotransferase | 3-Phosphoglycerate + ATP ⇌ ADP + 1,3-Bisphospho-D-glycerate | cytosol | 2.7.2.3 | EABAIN_01415 | -
2,3-bisphospho-D-glycerate 2-phosphohydrolase | H2O + DPG → Phosphate + 2 H+ + 3-Phosphoglycerate | cytosol | 5.4.2.11, 3.1.3.13 | EABAIN_01905 | -
2-Phospho-D-glycerate 2,3-phosphomutase | 2-Phospho-D-glycerate ⇌ 3-Phosphoglycerate | cytosol | 5.4.2.11, 3.1.3.13 | EABAIN_01905 | -
alpha-D-Glucose 6-phosphate ketol-isomerase | D-glucose-6-phosphate ⇌ beta-D-Glucose 6-phosphate | cytosol | 5.3.1.9 | EABAIN_11900 | -
D-Glucose-6-phosphate phosphohydrolase | H2O + beta-D-Glucose 6-phosphate → Phosphate + beta-D-Glucose | cytosol | 3.1.3.58, 3.1.3.9 | - | -
3-Phospho-D-erythronate hydro-lyase | 3-Phospho-D-erythronate ⇌ H2O + Phosphoenol-4-deoxy-3-tetrulosonate | cytosol | 4.2.1.11 | EABAIN_01580 or EABAIN_03285 | -
alpha-D-Glucose 6-phosphate phosphohydrolase | H2O + 6-O-phosphonato-alpha-D-glucopyranose → Phosphate + ALPHA-D-GLUCOSE | cytosol | 3.1.3.58, 3.1.3.9 | - | -
alpha-D-Glucose 6-phosphate ketol-isomerase | 6-O-phosphonato-alpha-D-glucopyranose ⇌ 6-O-phosphonato-beta-D-fructofuranose | cytosol | 5.3.1.9 | EABAIN_11900 | -
beta-D-Fructose 1,6-bisphosphate 1-phosphohydrolase | H2O + 1,6-di-O-phosphonato-beta-D-fructofuranose → Phosphate + 6-O-phosphonato-beta-D-fructofuranose | cytosol | 3.1.3.11 | EABAIN_01480 | -
Fructose-bisphosphatase | H2O + 1,6-di-O-phosphonato-beta-D-fructofuranose → Phosphate + D-fructose-6-phosphate | cytosol | 3.1.3.11 | EABAIN_01480 | -

Genes: EABAIN_03340, EABAIN_01580, EABAIN_03285, EABAIN_01480, EABAIN_11900, EABAIN_06045, EABAIN_02735, EABAIN_12315, EABAIN_10665, EABAIN_01415, EABAIN_01905